Bacterial secretion system - Streptococcus equi subsp. equi 4047
KEGG pathway seu03070
Organism: Streptococcus equi subsp. equi 4047 (Prokaryotes > Bacteria > Bacilli > Streptococcus)
Projected from a reference pathway through KEGG orthologs, so not all of it need apply to this organism.
Class: Environmental Information Processing > Membrane transport

Genes:
SEQ_0229: putative preprotein translocase SecE subunit [K03073]
SEQ_1604: putative protein-export membrane protein [K03075]
SEQ_0075: preprotein translocase SecY subunit [K03076]
SEQ_2009: putative preprotein translocase subunit [K03210]
SEQ_0305: membrane protein OxaA 1 precursor [K03217]
SEQ_1878: membrane protein OxaA 2 precursor [K03217]
SEQ_0435: putative preprotein SecA subunit [K03070; EC 7.4.2.8]
SEQ_1556: putative cell division protein FtsY [K03110]
SEQ_1179: signal recognition particle protein [K03106; EC 3.6.5.4]
